Pinene, camphor and geraniol degradation in an organism or community that the file does not name
Subsystem of Model Exported from COBRA Toolbox (emilpaulitz/PCM), a genome-scale metabolic model of an organism or community that the file does not name. It holds 9 reactions and 9 genes.

- H2O, water + 3-Isopropylbut-3-enoyl-CoA -> 4 H+, proton + 3-Isopropyl-3-butenoic acid + Coenzyme A in the chloroplast. 3-isopropylbut-3-enoyl-CoA thioesterase, encoded by ATBur_0_1G14940. Imported from aragem model, gpr from Uniprot
- H2O, water + 3-Isopropylbut-3-enoyl-CoA -> 4 H+, proton + 3-Isopropyl-3-butenoic acid + Coenzyme A in the chloroplast. 3-isopropylbut-3-enoyl-CoA thioesterase, encoded by ATBur_0_1G17320. Imported from aragem model, gpr from Uniprot
- H2O, water + 3-Isopropylbut-3-enoyl-CoA -> 4 H+, proton + 3-Isopropyl-3-butenoic acid + Coenzyme A in the chloroplast. 3-isopropylbut-3-enoyl-CoA thioesterase, encoded by ATBur_0_1G40670. Imported from aragem model, gpr from Uniprot
- H2O, water + 3-Isopropylbut-3-enoyl-CoA -> 4 H+, proton + 3-Isopropyl-3-butenoic acid + Coenzyme A in the chloroplast. 3-isopropylbut-3-enoyl-CoA thioesterase, encoded by ATBur_0_1G40690. Imported from aragem model, gpr from Uniprot
- H2O, water + 3-Isopropylbut-3-enoyl-CoA -> 4 H+, proton + 3-Isopropyl-3-butenoic acid + Coenzyme A in the chloroplast. 3-isopropylbut-3-enoyl-CoA thioesterase, encoded by ATBur_0_1G60740. Imported from aragem model, gpr from Uniprot
- H2O, water + 3-Isopropylbut-3-enoyl-CoA -> 4 H+, proton + 3-Isopropyl-3-butenoic acid + Coenzyme A in the chloroplast. 3-isopropylbut-3-enoyl-CoA thioesterase, encoded by ATBur_0_1G60760. Imported from aragem model, gpr from Uniprot
- H2O, water + 3-Isopropylbut-3-enoyl-CoA -> 4 H+, proton + 3-Isopropyl-3-butenoic acid + Coenzyme A in the chloroplast. 3-isopropylbut-3-enoyl-CoA thioesterase, encoded by ATBur_0_2G30290. Imported from aragem model, gpr from Uniprot
- H2O, water + 3-Isopropylbut-3-enoyl-CoA -> 4 H+, proton + 3-Isopropyl-3-butenoic acid + Coenzyme A in the chloroplast. 3-isopropylbut-3-enoyl-CoA thioesterase, encoded by ATBur_0_3G34200. Imported from aragem model, gpr from Uniprot
- (+)-exo-5-Hydroxycamphor + Nicotinamide adenine dinucleotide -> Nicotinamide adenine dinucleotide - reduced + H+, proton + (+)-Bornane-2,5-dione in the chloroplast. 5-exo-hydroxycamphor:NAD+ oxidoreductase, encoded by ATBur_0_1G32520. Evidence and GPR from Uniprot or BRENDA